L-phenylalanine biosynthesis II in an organism or community that the file does not name
Subsystem of L_lactis_310 (DriesClose/Validation-PaRMMoSaHN), a genome-scale metabolic model of an organism or community that the file does not name. It holds 5 reactions and 3 genes.

- H+ + Pretyrosine => H2O + CO2 + L-Phenylalanine in the cytosol. L-arogenate hydro-lyase (decarboxylating; L-phenylalanine-forming) (EC 4.2.1.51), encoded by MAHDIM_09910.
- Chorismate => Prephenate in the cytosol. Chorismate pyruvatemutase (EC 5.4.99.5), encoded by MAHDIM_09910.
- H+ + Prephenate => H2O + CO2 + Phenylpyruvate in the cytosol. prephenate hydro-lyase (decarboxylating; phenylpyruvate-forming) (EC 4.2.1.51), encoded by MAHDIM_09910.
- Oxaloacetate + Pretyrosine <=> L-Aspartate + Prephenate in the cytosol. L-arogenate:2-oxoglutarate aminotransferase (EC 2.6.1.78), encoded by MAHDIM_00625 or MAHDIM_10410.
- 2-Oxoglutarate + Pretyrosine <=> L-Glutamate + Prephenate in the cytosol. L-arogenate:2-oxoglutarate aminotransferase (EC 2.6.1.79), encoded by MAHDIM_00625 or MAHDIM_10410.